Model Exported from COBRA Toolbox (emilpaulitz/PCM), a genome-scale metabolic model of an organism or community that the file does not name: subsystems with one or two reactions (part 2 of 2)

MetaCyc:tetrahydrofolate biosynthesis II
1. chorismate:L-glutamine aminotransferase; 2.6.1.85
   Glutamine + H+, proton + Chorismate -> Glutamate + 4-Amino-4-deoxychorismate  (chloroplast)
   Genes: ATCol_0_2G33890
2. 4-amino-4-deoxychorismate pyruvate-lyase; 4.1.3.38
   4-Amino-4-deoxychorismate -> Pyruvate + H+, proton + 4-Aminobenzoate; p-ABA  (chloroplast)
   Genes: (ATCol_0_1G32450 and At2g29690 and At3g55870) or (ATCol_0_1G32450 and At2g29690 and At5g05730) or (ATCol_0_5G55140 and At2g29690 and At3g55870) or (ATCol_0_5G55140 and At2g29690 and At5g05730)

MetaCyc:adenine and adenosine salvage II
1. AMP:diphosphate phospho-D-ribosyltransferase, EC 2.4.2.7
   Diphosphate, Pyrophosphate + Adenosine 5-monophosphate <-> 5-Phosphoribosyl 1-pyrophosphate + Adenine  (chloroplast)
   Genes: At1g27450

MetaCyc:S-methyl-5-thio-alpha-D-ribose 1-phosphate degradation I
1. 2-oxoglutaramate amidohydrolase, EC 3.5.1.111, 3.5.1.3
   H2O, water + 2-Oxoglutaramate -> Ammonia + alpha-Ketoglutarate, 2-Oxoglutarate + H+, proton  (chloroplast)
   Genes: At5g12040
   Note: Imported from aragem model, gpr from Uniprot

MetaCyc:ethanol degradation II
1. acetaldehyde:NAD+ oxidoreductase, EC 1.2.1.3, 1.2.1.5
   H2O, water + NAD+ + Acetaldehyde -> NADH + Acetate + 2 H+, proton  (chloroplast)
   Genes: At4g34240
   Note: Imported from aragem model, gpr from Uniprot

MetaCyc:3-(4-hydroxyphenyl)pyruvate biosynthesis
1. L-tyrosine:2-oxoglutarate aminotransferase, EC 2.6.1.1, 2.6.1.9
   alpha-Ketoglutarate, 2-Oxoglutarate + H+, proton + L-Tyrosine <-> Glutamate + 3-(4-Hydroxyphenyl)pyruvate  (chloroplast)
   Genes: At1g71920 or At2g22250 or At4g31990 or At5g10330 or At5g11520

MetaCyc:L-tyrosine degradation I
1. L-tyrosine:2-oxoglutarate aminotransferase, EC 2.6.1.1, 2.6.1.9
   alpha-Ketoglutarate, 2-Oxoglutarate + H+, proton + L-Tyrosine <-> Glutamate + 3-(4-Hydroxyphenyl)pyruvate  (chloroplast)
   Genes: At1g71920 or At2g22250 or At4g31990 or At5g10330 or At5g11520
2. 4-hydroxyphenylpyruvate:oxygen oxidoreductase (hydroxylating,decarboxylating); 1.13.11.27
   O2, oxygen + 3-(4-Hydroxyphenyl)pyruvate -> CO2, carbon dioxide + Homogentisate  (chloroplast)
   Genes: At1g06570

MetaCyc:gamma-glutamyl cycle
1. L-cysteinylglycine dipeptidase, EC 3.4.11.1, 3.4.11.2, 3.4.11.23, 3.4.13.-
   H2O, water + Cys-Gly -> Glycine + Cysteine  (chloroplast)
   Genes: At4g30910 or At4g30920
   Note: Imported from aragem model, gpr from Uniprot

MetaCyc:glutathione degradation
1. L-cysteinylglycine dipeptidase, EC 3.4.11.1, 3.4.11.2, 3.4.11.23, 3.4.13.-
   H2O, water + Cys-Gly -> Glycine + Cysteine  (chloroplast)
   Genes: At4g30910 or At4g30920
   Note: Imported from aragem model, gpr from Uniprot

MetaCyc:pyrimidine salvage pathway
1. GTP:uridine 5'-phosphotransferase, EC 2.7.1.48
   Guanosine triphosphate + Uridine -> Guanosine diphosphate + H+, proton + Uridine 5-phosphate  (chloroplast)
   Genes: At3g27190 or At5g40870
   Note: Imported from aragem model, gpr from Uniprot
2. UMP:diphosphate phospho-alpha-D-ribosyltransferase, EC 2.4.2.9
   Diphosphate, Pyrophosphate + Uridine 5-phosphate <-> Uracil + 5-Phosphoribosyl 1-pyrophosphate  (chloroplast)
   Genes: At3g53900

MetaCyc:myo-inositol biosynthesis
1. 1D-myo-inositol-3-phosphate lyase (isomerizing), EC 5.5.1.4
   D-Glucose 6-phosphate -> 1D-myo-Inositol 3-phosphate  (chloroplast)
2. 1D-myo-inositol 3-phosphate phosphohydrolase, EC 3.1.3.25
   H2O, water + 1D-myo-Inositol 3-phosphate -> Orthophosphate + 2 H+, proton + myo-Inositol  (chloroplast)
   Genes: At1g31190 or At4g39120
   Note: Imported from aragem model, gpr from Uniprot

MetaCyc:guanosine deoxyribonucleotides de novo biosynthesis I
1. ATP:dGDP phosphotransferase, EC 2.7.4.6
   Adenosine 5-triphosphate + H+, proton + dGDP -> Adenosine 5-diphosphate + dGTP  (chloroplast)
   Genes: At4g11010 or At4g23900 or At5g63310

MetaCyc:methylglyoxal degradation I
1. (R)-S-Lactoylglutathione methylglyoxal-lyase (isomerizing), EC 4.4.1.5
   (R)-S-Lactoylglutathione <-> Glutathione + H+, proton + Methylglyoxal  (chloroplast)
   Genes: At1g67280

MetaCyc:methylglyoxal degradation VIII
1. (R)-S-Lactoylglutathione methylglyoxal-lyase (isomerizing), EC 4.4.1.5
   (R)-S-Lactoylglutathione <-> Glutathione + H+, proton + Methylglyoxal  (chloroplast)
   Genes: At1g67280

MetaCyc:glycine betaine biosynthesis III (plants)
1. p-cumic alcohol:NAD+ oxidoreductase, EC 1.2.1.8
   H2O, water + NAD+ + Betaine aldehyde <-> NADH + 2 H+, proton + Betaine  (chloroplast)
   Genes: At1g74920
   Note: Imported from aragem model, gpr from Uniprot

MetaCyc:hydroxymethylpyrimidine salvage
1. ATP:4-amino-5-hydroxymethyl-2-methylpyrimidine 5-phosphotransferase, EC 2.7.1.49
   Adenosine 5-triphosphate + H+, proton + 4-Amino-5-hydroxymethyl-2-methylpyrimidine -> Adenosine 5-diphosphate + 4-Amino-2-methyl-5-(phosphooxymethyl)pyrimidine  (chloroplast)
   Genes: At1g22940
   Note: Imported from aragem model, gpr from Uniprot
2. ATP:4-amino-2-methyl-5-phosphomethylpyrimidine phosphotransferase, EC 2.7.4.7
   Adenosine 5-triphosphate + 4-Amino-2-methyl-5-(phosphooxymethyl)pyrimidine -> Adenosine 5-diphosphate + 2 H+, proton + 4-Amino-5-hydroxymethyl-2-methylpyrimidine diphosphate  (chloroplast)
   Note: Imported from aragem model, gpr from Uniprot

MetaCyc:4-amino-2-methyl-5-diphosphomethylpyrimidine biosynthesis I
1. 5-amino-1-(5-phospho-D-ribosyl)imidazole formate-lyase (decarboxylating, 4-amino-2-methyl-5-phosphomethylpyrimidine-forming), EC 4.1.99.17
   S-Adenosylmethionine + 5-Aminoimidazole ribonucleotide <-> Formate + L-Methionine + H+, proton + 5'-Deoxyadenosine + 4-Amino-2-methyl-5-(phosphooxymethyl)pyrimidine + CO  (chloroplast)
   Genes: At2g29630
2. ATP:4-amino-2-methyl-5-phosphomethylpyrimidine phosphotransferase, EC 2.7.4.7
   Adenosine 5-triphosphate + 4-Amino-2-methyl-5-(phosphooxymethyl)pyrimidine -> Adenosine 5-diphosphate + 2 H+, proton + 4-Amino-5-hydroxymethyl-2-methylpyrimidine diphosphate  (chloroplast)
   Note: Imported from aragem model, gpr from Uniprot

MetaCyc:selenate reduction
1. ATP:selenate adenylyltransferase, EC 2.7.7.4
   Adenosine 5-triphosphate + H+, proton + Selenate -> Diphosphate, Pyrophosphate + Adenylyl selenate  (chloroplast)
   Genes: At1g19920 or At3g22890 or At4g14680 or At5g43780
   Note: Imported from aragem model, gpr from Uniprot

Carotenoid biosynthesis
1. 7,9,7',9'-tetracis-lycopene cis-trans-isomerase, EC 5.2.1.13
   7,9,7',9'-tetracis-Lycopene -> Lycopene  (chloroplast)
   Genes: At1g06820
   Note: Imported from aragem model, gpr from Uniprot

MetaCyc:trans-lycopene biosynthesis II (oxygenic phototrophs and green sulfur bacteria)
1. 7,9,7',9'-tetracis-lycopene cis-trans-isomerase, EC 5.2.1.13
   7,9,7',9'-tetracis-Lycopene -> Lycopene  (chloroplast)
   Genes: At1g06820
   Note: Imported from aragem model, gpr from Uniprot
2. 9,15,9'-tricis-zeta-carotene cis-trans-isomerase, EC 5.2.1.12
   9,15,9'-tricis-zeta-Carotene <-> 9,9'-dicis-zeta-Carotene  (chloroplast)
   Genes: At1g10830

MetaCyc:nonaprenyl diphosphate biosynthesis I
1. geranyl-diphosphate:isopentenyl-diphosphate transtransferase (adding 7 isopentenyl units), EC 2.5.1.84
   3 H+, proton + 7 [PR0101] Isopentenyl_diphosphate + Geranyl_diphosphate -> 7 Diphosphate, Pyrophosphate + all-trans-Nonaprenyl diphosphate  (chloroplast)
   Note: Imported from aragem model, gpr from Uniprot

MetaCyc:nonaprenyl diphosphate biosynthesis II
1. geranylgeranyl-diphosphate:isopentenyl-diphosphate transtransferase (adding 5 isopentenyl units; 2.5.1.85
   3 H+, proton + 5 [PR0101] Isopentenyl_diphosphate + Geranylgeranyl_diphosphate -> 5 Diphosphate, Pyrophosphate + all-trans-Nonaprenyl diphosphate  (chloroplast)
   Genes: At1g17050 or At1g78510

MetaCyc:L-arginine degradation I (arginase pathway)
1. L-arginine amidinohydrolase, EC 3.5.3.1
   H2O, water + L-Arginine <-> L-Ornithine + Urea  (chloroplast)
   Genes: At4g08870
   Note: Imported from aragem model, gpr from Uniprot
2. L-ornithine:2-oxo-acid aminotransferase, EC 2.6.1.13
   alpha-Ketoglutarate, 2-Oxoglutarate + L-Ornithine + H+, proton <-> Glutamate + L-glutamic  (chloroplast)
   Note: Evidence and GPR from Uniprot or BRENDA

MetaCyc:putrescine biosynthesis III
1. L-arginine amidinohydrolase, EC 3.5.3.1
   H2O, water + L-Arginine <-> L-Ornithine + Urea  (chloroplast)
   Genes: At4g08870
   Note: Imported from aragem model, gpr from Uniprot

MetaCyc:salicylate biosynthesis I
1. chorismate hydroxymutase, EC 5.4.4.2
   2 H+, proton + Chorismate <-> Isochorismate  (chloroplast)
   Genes: At1g18870 or At1g74710

MetaCyc:salicylate biosynthesis II
1. chorismate hydroxymutase, EC 5.4.4.2
   2 H+, proton + Chorismate <-> Isochorismate  (chloroplast)
   Genes: At1g18870 or At1g74710

Salicylic acid biosynthesis
1. chorismate hydroxymutase, EC 5.4.4.2
   2 H+, proton + Chorismate <-> Isochorismate  (chloroplast)
   Genes: At1g18870 or At1g74710
2. Isochorismate transporter, precursor for SA production
   Isochorismate [chloroplast] -> Isochorismate [cytosol]

MetaCyc:trehalose biosynthesis I
1. UDP-glucose:D-glucose-6-phosphate 1-alpha-D-glucosyltransferase, EC 2.4.1.15
   UDP-Glucose + D-Glucose 6-phosphate -> Uridine diphosphate + H+, proton + alpha,alpha'-Trehalose 6-phosphate  (chloroplast)
   Note: Evidence and GPR from Uniprot or BRENDA
2. trehalose-6-phosphate phosphohydrolase, EC 3.1.3.12
   H2O, water + alpha,alpha'-Trehalose 6-phosphate -> Orthophosphate + 2 H+, proton + alpha,alpha-Trehalose  (chloroplast)
   Note: Imported from aragem model, gpr from Uniprot

MetaCyc:pyrimidine nucleobases salvage I
1. UMP:diphosphate phospho-alpha-D-ribosyltransferase, EC 2.4.2.9
   Diphosphate, Pyrophosphate + Uridine 5-phosphate <-> Uracil + 5-Phosphoribosyl 1-pyrophosphate  (chloroplast)
   Genes: At3g53900

MetaCyc:putrescine biosynthesis I
1. L-arginine carboxy-lyase (agmatine-forming), EC 4.1.1.19
   L-Arginine -> CO2, carbon dioxide + Agmatine  (chloroplast)
   Genes: At2g16500 or At4g34710
   Note: Imported from aragem model, gpr from Uniprot
2. agmatine amidinohydrolase, EC 3.5.3.11
   H2O, water + Agmatine -> Urea + Putrescine  (chloroplast)
   Genes: At4g08870
   Note: Imported from aragem model, gpr from Uniprot

MetaCyc:putrescine biosynthesis II
1. L-arginine carboxy-lyase (agmatine-forming), EC 4.1.1.19
   L-Arginine -> CO2, carbon dioxide + Agmatine  (chloroplast)
   Genes: At2g16500 or At4g34710
   Note: Imported from aragem model, gpr from Uniprot

MetaCyc:homocysteine and cysteine interconversion
1. O-succinyl-L-homoserine succinate-lyase (adding cysteine), EC 2.5.1.48
   Cysteine + O-Succinyl-L-homoserine <-> Cystathionine + Succinate  (chloroplast)
   Note: Imported from aragem model, gpr from Uniprot
2. L-serine hydro-lyase (adding homocysteine; L-cystathionine-forming), EC 4.2.1.22
   Serine + Homocysteine <-> H2O, water + Cystathionine  (chloroplast)
   Note: Evidence and GPR from Uniprot or BRENDA

MetaCyc:acetyl-CoA biosynthesis from citrate
1. acetyl-CoA:oxaloacetate C-acetyltransferase [(pro-S)-carboxymethyl-forming, ADP-phosphorylating], EC 2.3.3.8
   Adenosine 5-triphosphate + CoA + Citrate -> Adenosine 5-diphosphate + Orthophosphate + [FA0705] CoA 2:0 [Acetyl coenzyme A] + Oxaloacetate  (chloroplast)
   Note: Imported from aragem model, gpr from Uniprot

MetaCyc:sulfite oxidation IV (sulfite oxidase)
1. sulfite:oxygen oxidoreductase, EC 1.8.3.1
   H2O, water + O2, oxygen + Sulfite -> Hydrogen peroxide + Sulfate  (chloroplast)
   Note: Imported from aragem model, gpr from Uniprot

MetaCyc:1D-myo-inositol hexakisphosphate biosynthesis III (Spirodela polyrrhiza)
1. 1D-myo-inositol-3-phosphate lyase (isomerizing), EC 5.5.1.4
   D-Glucose 6-phosphate -> 1D-myo-Inositol 3-phosphate  (chloroplast)
2. ATP:1D-myo-inositol 3-phosphotransferase;, EC 2.7.1.64
   Adenosine 5-triphosphate + H+, proton + myo-Inositol -> Adenosine 5-diphosphate + 1D-myo-Inositol 3-phosphate  (chloroplast)
   Note: Evidence and GPR from Uniprot or BRENDA

MetaCyc:pyrimidine deoxyribonucleosides salvage
1. deoxycytidine aminohydrolase, EC 3.5.4.5
   H2O, water + H+, proton + Deoxycytidine -> Ammonia + Deoxyuridine  (chloroplast)
   Note: Evidence and GPR from Uniprot or BRENDA
2. ATP:deoxyuridine 5'-phosphotransferase, EC 2.7.1.145, 2.7.1.21
   Adenosine 5-triphosphate + H+, proton + Deoxyuridine -> Adenosine 5-diphosphate + dUMP  (chloroplast)
   Note: Imported from aragem model, gpr from Uniprot

Benzoate degradation
1. acetaldehyde:NAD+ oxidoreductase (CoA-acetylating), EC 1.2.1.10
   NAD+ + CoA + Acetaldehyde <-> NADH + [FA0705] CoA 2:0 [Acetyl coenzyme A] + H+, proton  (chloroplast)
   Note: Imported from aragem model, gpr from Uniprot

Degradation of aromatic compounds
1. acetaldehyde:NAD+ oxidoreductase (CoA-acetylating), EC 1.2.1.10
   NAD+ + CoA + Acetaldehyde <-> NADH + [FA0705] CoA 2:0 [Acetyl coenzyme A] + H+, proton  (chloroplast)
   Note: Imported from aragem model, gpr from Uniprot

Dioxin degradation
1. acetaldehyde:NAD+ oxidoreductase (CoA-acetylating), EC 1.2.1.10
   NAD+ + CoA + Acetaldehyde <-> NADH + [FA0705] CoA 2:0 [Acetyl coenzyme A] + H+, proton  (chloroplast)
   Note: Imported from aragem model, gpr from Uniprot

Xylene degradation
1. acetaldehyde:NAD+ oxidoreductase (CoA-acetylating), EC 1.2.1.10
   NAD+ + CoA + Acetaldehyde <-> NADH + [FA0705] CoA 2:0 [Acetyl coenzyme A] + H+, proton  (chloroplast)
   Note: Imported from aragem model, gpr from Uniprot

Ascorbate and aldarate metabolism
1. glutathione:dehydroascorbate oxidoreductase, EC 1.8.5.1
   2 Glutathione + Dehydroascorbate -> Ascorbate + Glutathione disulfide  (chloroplast)
   Genes: At5g16710
   Note: Imported from aragem model, gpr from Uniprot
2. L-ascorbate:oxygen oxidoreductase, EC 1.10.3.3
   O2, oxygen + 2 Ascorbate -> 2 H2O, water + 2 Dehydroascorbate  (chloroplast)
   Note: Imported from aragem model, gpr from Uniprot

MetaCyc:L-alanine degradation II (to D-lactate)
1. L-glutamate:NAD+ oxidoreductase (deaminating), EC 1.4.1.14, 1.4.1.2, 1.4.1.3
   H2O, water + NAD+ + Glutamate <-> NADH + Ammonia + alpha-Ketoglutarate, 2-Oxoglutarate + H+, proton  (chloroplast)
   Genes: At5g53460
   Note: Imported from aragem model, gpr from Uniprot

MetaCyc:L-glutamate degradation I
1. L-glutamate:NAD+ oxidoreductase (deaminating), EC 1.4.1.14, 1.4.1.2, 1.4.1.3
   H2O, water + NAD+ + Glutamate <-> NADH + Ammonia + alpha-Ketoglutarate, 2-Oxoglutarate + H+, proton  (chloroplast)
   Genes: At5g53460
   Note: Imported from aragem model, gpr from Uniprot

MetaCyc:phytochromobilin biosynthesis
1. protoheme,reduced ferredoxin:oxygen oxidoreductase (alpha-methene-oxidizing, hydroxylating), EC 1.14.15.20
   3 O2, oxygen + 8 H+, proton + 6 Reduced ferredoxin + Heme -> 3 H2O, water + 6 Oxidized ferredoxin + Fe2+ + CO + Biliverdin  (chloroplast)
   Note: Imported from aragem model, gpr from Uniprot
2. (3Z)-phytochromobilin:ferredoxin oxidoreductase, EC 1.3.7.4
   4 H+, proton + 2 Reduced ferredoxin + Biliverdin -> 2 Oxidized ferredoxin + (3Z)-Phytochromobilin  (chloroplast)
   Genes: At3g09150
   Note: Evidence and GPR from Uniprot or BRENDA

Tryptophan metabolism
1. acetyl-CoA:aralkylamine N-acetyltransferase, EC 2.3.1.87
   [FA0705] CoA 2:0 [Acetyl coenzyme A] + Serotonin -> CoA + N-Acetylserotonin  (chloroplast)
   Genes: At1g26220 or At1g32070
   Note: Imported from aragem model, gpr from Uniprot

MetaCyc:monoterpene biosynthesis
1. geranyl-diphosphate diphosphate-lyase [cyclizing; (4S)-limonene-forming], EC 4.2.3.16
   Geranyl_diphosphate -> Diphosphate, Pyrophosphate + (S)-Limonene  (chloroplast)
   Note: Imported from aragem model, gpr from Uniprot

Monoterpenoid biosynthesis
1. geranyl-diphosphate diphosphate-lyase [cyclizing; (4S)-limonene-forming], EC 4.2.3.16
   Geranyl_diphosphate -> Diphosphate, Pyrophosphate + (S)-Limonene  (chloroplast)
   Note: Imported from aragem model, gpr from Uniprot
2. geranyl-diphosphate diphosphate-lyase [(3S)-linalool-forming], EC 4.2.3.25
   H2O, water + Geranyl_diphosphate -> Diphosphate, Pyrophosphate + (+)-Linalool  (chloroplast)
   Genes: At1g61680
   Note: Evidence and GPR from Uniprot or BRENDA

MetaCyc:ent-kaurene biosynthesis I
1. ent-copalyl-diphosphate diphosphate-lyase, EC 4.2.3.19
   ent-Copalyl diphosphate -> Diphosphate, Pyrophosphate + 3 H+, proton + ent-Kaurene  (chloroplast)
   Genes: At1g79460
   Note: Imported from aragem model, gpr from Uniprot
2. ent-copalyl-diphosphate lyase, EC 5.5.1.13
   3 H+, proton + Geranylgeranyl_diphosphate -> ent-Copalyl diphosphate  (chloroplast)
   Genes: At4g02780
   Note: Imported from aragem model, gpr from Uniprot

MetaCyc:D-serine degradation
1. R11100, EC 4.1.99.1, 4.1.99.2, 4.3.1.17, 4.3.3.8
   Dehydroalanine -> 2-Iminopropanoate  (chloroplast)
   Note: Evidence and GPR from Uniprot or BRENDA
2. 2-iminopropanoate aminohydrolase, EC 3.5.99.10, 4.1.99.1, 4.1.99.2, 4.3.1.17
   H2O, water + 2-Iminopropanoate -> Ammonia + Pyruvate  (chloroplast)
   Note: Evidence and GPR from Uniprot or BRENDA

MetaCyc:NADH repair (eukaryotes)
1. (6S)-6beta-hydroxy-1,4,5,6-tetrahydronicotinamide-adenine dinucleotide hydro-lyase (ATP-hydrolysing, NADH-forming), EC 4.2.1.93
   Adenosine 5-triphosphate + (6S)-6beta-Hydroxy-1,4,5,6-tetrahydronicotinamide-adenine dinucleotide -> NADH + Adenosine 5-diphosphate + Orthophosphate + 3 H+, proton  (chloroplast)
   Genes: At5g19150
   Note: Evidence and GPR from Uniprot or BRENDA

MetaCyc:NADPH repair (eukaryotes)
1. (6S)-6beta-hydroxy-1,4,5,6-tetrahydronicotinamide-adenine-dinucleotide-phosphate hydro-lyase (ATP-hydrolysing; NADPH-forming), EC 4.2.1.93
   Adenosine 5-triphosphate + (6S)-6beta-Hydroxy-1,4,5,6-tetrahydronicotinamide-adenine dinucleotide phosphate -> NADPH + Adenosine 5-diphosphate + Orthophosphate + H+, proton  (chloroplast)
   Genes: At5g19150
   Note: Evidence and GPR from Uniprot or BRENDA

MetaCyc:L-methionine degradation I (to L-homocysteine)
1. ATP:L-methionine S-adenosyltransferase, EC 2.5.1.6
   H2O, water + Adenosine 5-triphosphate + L-Methionine -> Orthophosphate + Diphosphate, Pyrophosphate + S-Adenosylmethionine  (chloroplast)
   Note: Evidence and GPR from Uniprot or BRENDA
2. S-adenosyl-L-homocysteine hydrolase, EC 3.13.2.1
   H2O, water + Adenosylhomocysteine -> Homocysteine + Adenosine  (chloroplast)
   Note: Evidence and GPR from Uniprot or BRENDA

MetaCyc:S-adenosyl-L-methionine biosynthesis
1. ATP:L-methionine S-adenosyltransferase, EC 2.5.1.6
   H2O, water + Adenosine 5-triphosphate + L-Methionine -> Orthophosphate + Diphosphate, Pyrophosphate + S-Adenosylmethionine  (chloroplast)
   Note: Evidence and GPR from Uniprot or BRENDA

MetaCyc:ethene biosynthesis I (plants)
1. ATP:L-methionine S-adenosyltransferase, EC 2.5.1.6
   H2O, water + Adenosine 5-triphosphate + L-Methionine -> Orthophosphate + Diphosphate, Pyrophosphate + S-Adenosylmethionine  (chloroplast)
   Note: Evidence and GPR from Uniprot or BRENDA

MetaCyc:adenine and adenosine salvage VI
1. ATP:adenosine 5'-phosphotransferase, EC 2.7.1.20
   Adenosine 5-triphosphate + Adenosine -> Adenosine 5-diphosphate + Adenosine 5-monophosphate + H+, proton  (chloroplast)
   Note: Evidence and GPR from Uniprot or BRENDA

MetaCyc:UTP and CTP dephosphorylation I
1. cytidine-5'-monophosphate phosphohydrolase, EC 3.1.3.5, 3.1.3.91
   H2O, water + Cytidine 5-monophosphate -> Orthophosphate + Cytidine  (chloroplast)
   Note: Evidence and GPR from Uniprot or BRENDA
2. uridine 5'-monophosphate phosphohydrolase, EC 3.1.3.5
   H2O, water + Uridine 5-phosphate -> Orthophosphate + Uridine  (chloroplast)
   Note: Evidence and GPR from Uniprot or BRENDA

MetaCyc:L-ornithine biosynthesis II
1. L-ornithine:2-oxo-acid aminotransferase, EC 2.6.1.13
   alpha-Ketoglutarate, 2-Oxoglutarate + L-Ornithine + H+, proton <-> Glutamate + L-glutamic  (chloroplast)
   Note: Evidence and GPR from Uniprot or BRENDA

MetaCyc:adenosine nucleotides degradation I
1. AMP aminohydrolase, EC 3.5.4.17, 3.5.4.6
   H2O, water + Adenosine 5-monophosphate + H+, proton -> Ammonia + Inosine 5-Monophosphate  (chloroplast)
   Note: Evidence and GPR from Uniprot or BRENDA
2. IMP:NAD+ oxidoreductase, EC 1.1.1.205
   H2O, water + NAD+ + H+, proton + Inosine 5-Monophosphate <-> NADH + Xanthosine 5'-phosphate  (chloroplast)
   Note: Evidence and GPR from Uniprot or BRENDA

MetaCyc:guanosine nucleotides degradation I
1. guanosine 5'-monophosphate phosphohydrolase, EC 3.1.3.5
   H2O, water + GMP -> Orthophosphate + 2 H+, proton + Guanosine  (chloroplast)
   Note: Evidence and GPR from Uniprot or BRENDA

MetaCyc:guanosine nucleotides degradation II
1. guanosine 5'-monophosphate phosphohydrolase, EC 3.1.3.5
   H2O, water + GMP -> Orthophosphate + 2 H+, proton + Guanosine  (chloroplast)
   Note: Evidence and GPR from Uniprot or BRENDA

MetaCyc:hexaprenyl diphosphate biosynthesis
1. (2E,6E)-farnesyl-diphosphate:isopentenyl-diphosphate farnesyltranstransferase (adding 3 isopentenyl units), EC 2.5.1.83
   3 H+, proton + 3 [PR0101] Isopentenyl_diphosphate + [PR010301] trans_trans-Farnesyl_diphosphate -> 3 Diphosphate, Pyrophosphate + all-trans-Hexaprenyl diphosphate  (chloroplast)
   Note: Evidence and GPR from Uniprot or BRENDA

MetaCyc:heptaprenyl diphosphate biosynthesis
1. (2E,6E)-farnesyl-diphosphate:isopentenyl-diphosphate farnesyltranstransferase (adding 4 isopentenyl units), EC 2.5.1.30
   3 H+, proton + 4 [PR0101] Isopentenyl_diphosphate + [PR010301] trans_trans-Farnesyl_diphosphate -> 4 Diphosphate, Pyrophosphate + all-trans-Heptaprenyl diphosphate  (chloroplast)
   Note: Evidence and GPR from Uniprot or BRENDA

MetaCyc:plastoquinol-9 biosynthesis I
1. 4-hydroxyphenylpyruvate:oxygen oxidoreductase (hydroxylating,decarboxylating); 1.13.11.27
   O2, oxygen + 3-(4-Hydroxyphenyl)pyruvate -> CO2, carbon dioxide + Homogentisate  (chloroplast)
   Genes: At1g06570

MetaCyc:octaprenyl diphosphate biosynthesis
1. (2E,6E)-farnesyl-diphosphate:isopentenyl-diphosphate farnesyltranstransferase (adding 5 isopentenyl units), EC 2.5.1.90
   3 H+, proton + 5 [PR0101] Isopentenyl_diphosphate + [PR010301] trans_trans-Farnesyl_diphosphate -> 5 Diphosphate, Pyrophosphate + all-trans-Octaprenyl diphosphate  (chloroplast)
   Note: Evidence and GPR from Uniprot or BRENDA

MetaCyc:pyrimidine deoxyribonucleotides dephosphorylation
1. dUTP nucleotidohydrolase, EC 3.6.1.23
   H2O, water + H+, proton + dUTP -> Diphosphate, Pyrophosphate + dUMP  (chloroplast)
   Note: Evidence and GPR from Uniprot or BRENDA

MetaCyc:pyrimidine ribonucleosides salvage II
1. cytidine aminohydrolase, EC 3.5.4.5
   H2O, water + H+, proton + Cytidine -> Ammonia + Uridine  (chloroplast)
   Note: Evidence and GPR from Uniprot or BRENDA

MetaCyc:urea degradation II
1. urea amidohydrolase, EC 3.5.1.5
   H2O, water + 2 H+, proton + Urea -> CO2, carbon dioxide + 2 Ammonia  (chloroplast)
   Note: Evidence and GPR from Uniprot or BRENDA

MetaCyc:pseudouridine degradation
1. ATP:pseudouridine 5'-phosphotransferase, EC 2.7.1.83
   Adenosine 5-triphosphate + H+, proton + Pseudouridine -> Adenosine 5-diphosphate + Pseudouridine 5'-phosphate  (chloroplast)
   Note: Evidence and GPR from Uniprot or BRENDA
2. uracil hydro-lyase (adding D-ribose 5-phosphate;pseudouridine-5'-phosphate-forming), EC 4.2.1.70
   2 H+, proton + Uracil + D-Ribose 5-phosphate <-> H2O, water + Pseudouridine 5'-phosphate  (chloroplast)
   Note: Evidence and GPR from Uniprot or BRENDA

MetaCyc:GDP-L-fucose biosynthesis I (from GDP-D-mannose)
1. GDP-alpha-D-mannose 4,6-hydro-lyase (GDP-4-dehydro-alpha-D-rhamnose-forming);, EC 4.2.1.47
   GDP-mannose -> H2O, water + GDP-4-dehydro-6-deoxy-D-mannose  (chloroplast)
   Genes: At5g66280
   Note: Evidence and GPR from Uniprot or BRENDA

MetaCyc:L-asparagine degradation I
1. L-asparagine amidohydrolase, EC 3.5.1.1, 3.5.1.38, 3.5.5.4
   H2O, water + L-Asparagine -> Ammonia + Aspartate  (chloroplast)
   Note: Evidence and GPR from Uniprot or BRENDA

MetaCyc:guanine and guanosine salvage III
1. ATP:guanosine 5'-phosphotransferase, EC 2.7.1.73
   Adenosine 5-triphosphate + H+, proton + Guanosine -> Adenosine 5-diphosphate + GMP  (chloroplast)
   Note: Evidence and GPR from Uniprot or BRENDA

MetaCyc:4-aminobutanoate degradation I
1. succinate-semialdehyde:NAD+ oxidoreductase, EC 1.2.1.16, 1.2.1.24
   H2O, water + NAD+ + Succinate semialdehyde -> NADH + H+, proton + Succinate  (chloroplast)
   Note: Evidence and GPR from Uniprot or BRENDA
2. 4-aminobutanoate:2-oxoglutarate aminotransferase, EC 2.6.1.19
   alpha-Ketoglutarate, 2-Oxoglutarate + H+, proton + 4-Aminobutanoate <-> Glutamate + Succinate semialdehyde  (chloroplast)
   Note: Evidence and GPR from Uniprot or BRENDA

MetaCyc:4-aminobutanoate degradation IV
1. succinate-semialdehyde:NAD+ oxidoreductase, EC 1.2.1.16, 1.2.1.24
   H2O, water + NAD+ + Succinate semialdehyde -> NADH + H+, proton + Succinate  (chloroplast)
   Note: Evidence and GPR from Uniprot or BRENDA

Tyrosine metabolism
1. succinate-semialdehyde:NAD+ oxidoreductase, EC 1.2.1.16, 1.2.1.24
   H2O, water + NAD+ + Succinate semialdehyde -> NADH + H+, proton + Succinate  (chloroplast)
   Note: Evidence and GPR from Uniprot or BRENDA

MetaCyc:cyanide degradation
1. L-cysteine hydrogen-sulfide-lyase (adding HCN), EC 4.4.1.9
   Cysteine + Hydrogen cyanide <-> H+, proton + Hydrosulfide + 3-Cyano-L-alanine  (chloroplast)
   Note: Evidence and GPR from Uniprot or BRENDA

MetaCyc:cyanide detoxification I
1. L-cysteine hydrogen-sulfide-lyase (adding HCN), EC 4.4.1.9
   Cysteine + Hydrogen cyanide <-> H+, proton + Hydrosulfide + 3-Cyano-L-alanine  (chloroplast)
   Note: Evidence and GPR from Uniprot or BRENDA
2. L-asparagine hydro-lyase (3-cyanoalanine-forming), EC 3.5.5.4, 4.2.1.65
   H2O, water + 3-Cyano-L-alanine -> L-Asparagine  (chloroplast)
   Note: Evidence and GPR from Uniprot or BRENDA

MetaCyc:D-mannose degradation I
1. D-mannose-6-phosphate aldose-ketose-isomerase, EC 5.3.1.8
   2 H+, proton + D-Mannose 6-phosphate <-> D-Fructose 6-phosphate  (chloroplast)
   Note: Evidence and GPR from Uniprot or BRENDA

MetaCyc:mannitol biosynthesis
1. D-mannose-6-phosphate aldose-ketose-isomerase, EC 5.3.1.8
   2 H+, proton + D-Mannose 6-phosphate <-> D-Fructose 6-phosphate  (chloroplast)
   Note: Evidence and GPR from Uniprot or BRENDA

MetaCyc:mannitol degradation II
1. D-mannose-6-phosphate aldose-ketose-isomerase, EC 5.3.1.8
   2 H+, proton + D-Mannose 6-phosphate <-> D-Fructose 6-phosphate  (chloroplast)
   Note: Evidence and GPR from Uniprot or BRENDA

MetaCyc:glycerol degradation I
1. ATP:glycerol 3-phosphotransferase, EC 2.7.1.30
   Adenosine 5-triphosphate + Glycerol <-> Adenosine 5-diphosphate + H+, proton + sn-Glycerol 3-phosphate  (chloroplast)
   Note: Evidence and GPR from Uniprot or BRENDA

MetaCyc:L-serine biosynthesis II
1. L-serine:pyruvate aminotransferase, EC 2.6.1.51
   Pyruvate + Serine + H+, proton <-> L-Alanine + Hydroxypyruvate  (chloroplast)
   Note: Evidence and GPR from Uniprot or BRENDA

MetaCyc:glycine biosynthesis
1. L-threonine acetaldehyde-lyase (glycine-forming), EC 4.1.2.48, 4.1.2.5
   L-Threonine <-> Glycine + Acetaldehyde  (chloroplast)
   Note: Evidence and GPR from Uniprot or BRENDA

Propanoate metabolism
1. malonyl-CoA carboxy-lyase (acetyl-CoA-forming), EC 4.1.1.9
   H+, proton + [FA0705] CoA 3:1;O2 [Malonyl-Coenzyme A] -> CO2, carbon dioxide + [FA0705] CoA 2:0 [Acetyl coenzyme A]  (chloroplast)
   Note: Evidence and GPR from Uniprot or BRENDA